# Cardiolipin Biosynthesis CL(20:3(11Z,14Z,17Z)/20:2(11Z,14Z)/22:6(4Z,7Z,10Z,13Z,16Z,19Z)/20:4(5Z,8Z,11Z,14Z)) (SMP0713132)

Organism: Rattus norvegicus
Category: Metabolite Pathway / Metabolic

## Description
Cardiolipin (CL) is an important component of the inner mitochondrial membrane where it constitutes about 20% of the total lipid composition. It is essential for the optimal function of numerous enzymes that are involved in mitochondrial energy metabolism (Wikipedia). Cardiolipin biosynthesis occurs mainly in the mitochondria, but there also exists an alternative synthesis route for CDP-diacylglycerol that takes place in the endoplasmic reticulum. This second route may supplement this pathway. All membrane-localized enzymes are coloured dark green in the image. First, dihydroxyacetone phosphate (or glycerone phosphate) from glycolysis is used by the cytosolic enzyme glycerol-3-phosphate dehydrogenase [NAD(+)] to synthesize sn-glycerol 3-phosphate. Second, the mitochondrial outer membrane enzyme glycerol-3-phosphate acyltransferase esterifies an acyl-group to the sn-1 position of sn-glycerol 3-phosphate to form 1-acyl-sn-glycerol 3-phosphate (lysophosphatidic acid or LPA). Third, the enzyme 1-acyl-sn-glycerol-3-phosphate acyltransferase converts LPA into phosphatidic acid (PA or 1,2-diacyl-sn-glycerol 3-phosphate) by esterifying an acyl-group to the sn-2 position of the glycerol backbone. PA is then transferred to the inner mitochondrial membrane to continue cardiolipin synthesis. Fourth, magnesium-dependent phosphatidate cytidylyltransferase catalyzes the conversion of PA into CDP-diacylglycerol. Fifth, CDP-diacylglycerol--glycerol-3-phosphate 3-phosphatidyltransferase synthesizes phosphatidylglycerophosphate (PGP). Sixth, phosphatidylglycerophosphatase and protein-tyrosine phosphatase dephosphorylates PGP to form phosphatidylglycerol (PG). Last, cardiolipin synthase catalyzes the synthesis of cardiolipin by transferring a phosphatidyl group from a second CDP-diacylglycerol to PG. It requires a divalent metal cation cofactor.

## References
PMID 15057822, PMID 22673903, PMID 15489334, PMID 15632090